Lactobacillus sucicola DSM 21376 = JCM 15457 (Tjmoutinho/Lactobacillus): Pentose phosphate pathway
Organism: Liquorilactobacillus sucicola DSM 21376 = JCM 15457
12 reactions and 16 genes.
The model file names no subsystems; reactions are grouped by the subsystem or pathway that their identifiers have in BiGG, VMH, KEGG or MetaCyc, so a group may be only a fragment of its pathway.

- ATP + D-Ribose ⇌ ADP + H+ + ribose-5-phosphate in the cytosol. ATP:D-ribose 5-phosphotransferase (EC 2.7.1.15), encoded by 1423806_._3_._peg_._1076.
- ATP + ribose-5-phosphate ⇌ AMP + H+ + PRPP in the cytosol. ATP:D-ribose-5-phosphate diphosphotransferase (EC 2.7.6.1), encoded by 1423806_._3_._peg_._34 or 1423806_._3_._peg_._892.
- Glyceraldehyde3-phosphate + Sedoheptulose7-phosphate ⇌ ribose-5-phosphate + D-Xylulose5-phosphate in the cytosol. Sedoheptulose-7-phosphate:D-glyceraldehyde-3-phosphate glycolaldehyde transferase (EC 2.2.1.1), encoded by 1423806_._3_._peg_._566 or 1423806_._3_._peg_._177 or 1423806_._3_._peg_._178.
- D-Ribulose5-phosphate ⇌ D-Xylulose5-phosphate in the cytosol. D-Ribulose-5-phosphate 3-epimerase (EC 5.1.3.1), encoded by 1423806_._3_._peg_._1511 or 1423806_._3_._peg_._1799.
- Phosphate + D-Xylulose5-phosphate → H2O + Glyceraldehyde3-phosphate + Acetylphosphate in the cytosol. D-Xylulose 5-phosphate D-glyceraldehyde-3-phosphate-lyase (adding phosphate; acetyl-phosphate-forming) (EC 4.1.2.22, 4.1.2.9), encoded by 1423806_._3_._peg_._565.
- Glyceraldehyde3-phosphate + Sedoheptulose7-phosphate ⇌ D-fructose-6-phosphate + D-Erythrose4-phosphate in the cytosol. sedoheptulose-7-phosphate:D-glyceraldehyde-3-phosphate glyceronetransferase (EC 2.2.1.2), encoded by 1423806_._3_._peg_._1454.
- ATP + 2-keto-3-deoxygluconate ⇌ ADP + H+ + 2-Keto-3-deoxy-6-phosphogluconate in the cytosol. ATP:2-dehydro-3-deoxy-D-gluconate 6-phosphotransferase (EC 2.7.1.178, 2.7.1.45), encoded by 1423806_._3_._peg_._2158.
- ATP + Glycerate ⇌ ADP + H+ + 2-Phospho-D-glycerate in the cytosol. ATP:(R)-glycerate 2-phosphotransferase (EC 2.7.1.-, 2.7.1.165, 2.7.1.31), encoded by 1423806_._3_._peg_._270 or 1423806_._3_._peg_._534.
- ADP + H+ + deoxyribose-5-phosphate ⇌ ATP + Thyminose in the cytosol. Deoxyribokinase (EC 2.7.1.15), encoded by 1423806_._3_._peg_._1076.
- NADP + beta-D-Glucose 6-phosphate ⇌ NADPH + H+ + 6-phospho-D-glucono-1-5-lactone in the cytosol. beta-D-Glucose-6-phosphate:NADP+ 1-oxoreductase (EC 1.1.1.49), encoded by 1423806_._3_._peg_._1264.
- H2O + 6-phospho-D-glucono-1-5-lactone → H+ + 6-Phospho-D-gluconate in the cytosol. 6-Phospho-D-glucono-1,5-lactone lactonohydrolase (EC 3.1.1.31), encoded by 1423806_._3_._peg_._1228.
- NADP + 6-Phospho-D-gluconate → NADPH + CO2 + D-Ribulose5-phosphate in the cytosol. 6-Phospho-D-gluconate:NADP+ 2-oxidoreductase (decarboxylating) (EC 1.1.1.351, 1.1.1.44), encoded by 1423806_._3_._peg_._1887.

Genes: 1423806_._3_._peg_._1076, 1423806_._3_._peg_._2158, 1423806_._3_._peg_._1511, 1423806_._3_._peg_._1799, 1423806_._3_._peg_._270, 1423806_._3_._peg_._534, 1423806_._3_._peg_._1228, 1423806_._3_._peg_._1454, 1423806_._3_._peg_._34, 1423806_._3_._peg_._892, 1423806_._3_._peg_._1887, 1423806_._3_._peg_._565, 1423806_._3_._peg_._566, 1423806_._3_._peg_._177, 1423806_._3_._peg_._178, 1423806_._3_._peg_._1264